One subsystem of UTI89 (PaulineGHG/aucomana), a genome-scale metabolic model of an organism or community that the file does not name: 7 reactions and 21 genes.

- L-glutamine + H2O => L-glutamate + ammonium in the cytosol. hypothetical oxidoreductase YeiT, encoded by (UTI89_C3650) or (UTI89_C2296) or (UTI89_C3649) or (UTI89_C1743) or (UTI89_C0516) or (UTI89_C0036) or (UTI89_C3149) or (UTI89_C0668) or (UTI89_C0037) or (UTI89_C2298) or (UTI89_C2825) or (UTI89_C2419) or (UTI89_C3271) or (UTI89_C2794).
- L-glutamate + ATP => γ-L-glutamyl 5-phosphate + ADP in the cytosol. glutamate 5-kinase, encoded by UTI89_C0283.
- γ-L-glutamyl 5-phosphate + NADPH + H+ => NADP+ + L-glutamate-5-semialdehyde + phosphate in the cytosol. gamma-glutamyl phosphate reductase, encoded by UTI89_C0284.
- 2-oxoglutarate + L-ornithine <=> L-glutamate-5-semialdehyde + L-glutamate in the cytosol. Ornithine--oxo-glutarate aminotransferase, encoded by UTI89_C3511.
- (S)-1-pyrroline-5-carboxylate + H+ + H2O <=> L-glutamate-5-semialdehyde in the cytosol. L-glutamate 5-semialdehyde dehydratase (spontaneous), no gene assigned.
- L-ornithine + carbamoyl phosphate <=> L-citrulline + H+ + phosphate in the cytosol. ornithine carbamoyltransferase, encoded by (UTI89_C4855 and UTI89_C4860) or (UTI89_C3255).
- an electron-transfer quinone + L-proline => (S)-1-pyrroline-5-carboxylate + an electron-transfer quinol + H+ in the cytosol. RXN-14903, encoded by UTI89_C1077.

Subsystem: L-citrulline biosynthesis